One subsystem of Path2Models BMID000000140754, a genome-scale metabolic model of Leuconostoc citreum (strain KM20): 9 reactions and 19 genes.
The model assigns no subsystems; reactions are grouped by the KEGG pathway of their KEGG reaction, so a group may be only a fragment of its pathway. Arrows are two-way because the pipeline did not curate directions.

1. 6-phospho-D-gluconate:NADP+ 2-oxidoreductase (decarboxylating), EC 1.1.1.-, 1.1.1.44
   CO(2) + D-ribulose 5-phosphate(2-) + NADPH <-> 6-phosphonatooxy-D-gluconate + NADP(+)  (intracellular)
   Genes: LCK_00462 or LCK_00929 or MetaCyc_GHNF_949_MONOMER
   KEGG R01528

2. D-glucose-6-phosphate:NADP+ 1-oxidoreductase, EC 1.1.1.49
   H(+) + 6-O-phosphono-D-glucono-1,5-lactone + NADPH <-> NADP(+) + beta-D-glucose 6-phosphate(2-)  (intracellular)
   Genes: LCK_00052 or MetaCyc_GHNF_52_MONOMER
   KEGG R00835, R02736

3. glutathione:NADP+ oxidoreductase, EC 1.6.4.2, 1.8.1.7
   H(+) + glutathione disulfide(2-) + NADPH <-> NADP(+) + 2 glutathione  (intracellular)
   Genes: LCK_00130 or LCK_00450 or LCK_00805 or LCK_p300013 or MetaCyc_GHNF_131_MONOMER or MetaCyc_GHNF_472_MONOMER or MetaCyc_GHNF_829_MONOMER or MetaCyc_GHNF_1412_MONOMER or MetaCyc_GHNF_1883_MONOMER
   KEGG R00115

4. glutathione:hydrogen-peroxide oxidoreductase, EC 1.11.1.9
   hydrogen peroxide + 2 glutathione <-> glutathione disulfide(2-) + 2 H2O  (intracellular)
   Genes: LCK_00756 or MetaCyc_GHNF_780_MONOMER
   KEGG R00274

5. glutathione:lipid-hydroperoxide oxidoreductase, EC 1.11.1.12
   lipid + glutathione disulfide(2-) + 2 H2O <-> alkyl hydroperoxide + 2 glutathione  (intracellular)
   Genes: MetaCyc_GHNF_780_MONOMER
   KEGG R03167

6. gamma-L-glutamyl-L-cysteine:glycine ligase (ADP-forming), EC 6.3.2.3
   H(+) + glutathione + ADP + phosphate <-> glycine + ATP + L-gamma-glutamyl-L-cysteinate(1-)  (intracellular)
   Genes: MetaCyc_GHNF_29_MONOMER
   KEGG R00497

7. L-glutamate:L-cysteine gamma-ligase (ADP-forming), EC 6.3.2.2
   H(+) + L-gamma-glutamyl-L-cysteinate(1-) + ADP + phosphate <-> ATP + L-cysteine zwitterion + L-glutamate  (intracellular)
   Genes: LCK_00029 or MetaCyc_GHNF_29_MONOMER
   KEGG R00894

8. L-cysteinylglycine dipeptidase, EC 3.4.11.1, 3.4.11.2, 3.4.11.23, 3.4.13.-, 3.4.13.18, 3.4.13.3
   H2O + L-cysteinylglycine <-> glycine + L-cysteine zwitterion  (intracellular)
   Genes: LCK_00440
   KEGG R00899

9. R04951, EC 3.4.11.1, 3.4.11.2, 3.4.11.23, 3.4.13.-
   H2O + R-S-Cysteinylglycine <-> S-alkyl-L-cysteine + glycine  (intracellular)
   Genes: LCK_00440
   KEGG R04951

Subsystem: Glutathione metabolism